blankName (QuantitativeBiology/ai-hackathon-humangem): Transport reactions (part 8 of 19)
Organism: Homo sapiens
4157 reactions and 563 genes.

- serine [cytosol] + tryptophan [extracellular] <=> serine [extracellular] + tryptophan [cytosol]. MAR05501, encoded by SLC7A5. PMID 14770309, 14770310.
- serine [cytosol] + tyrosine [extracellular] <=> serine [extracellular] + tyrosine [cytosol]. MAR05503, encoded by SLC7A5. PMID 14770309, 14770310.
- serine [cytosol] + valine [extracellular] <=> serine [extracellular] + valine [cytosol]. MAR05508, encoded by SLC7A5. PMID 14770309, 14770310.
- Na+ [extracellular] + serine [extracellular] + tryptophan [cytosol] => Na+ [cytosol] + serine [cytosol] + tryptophan [extracellular]. MAR05636, encoded by SLC7A6 or SLC7A5. PMID 14770309, 14770310.
- Na+ [extracellular] + serine [cytosol] + tryptophan [extracellular] => Na+ [cytosol] + serine [extracellular] + tryptophan [cytosol]. MAR05665, encoded by SLC7A6 or SLC7A5. PMID 14770309, 14770310.
- Na+ [extracellular] + serine [extracellular] + tyrosine [cytosol] => Na+ [cytosol] + serine [cytosol] + tyrosine [extracellular]. MAR05638, encoded by SLC7A6 or SLC7A5. PMID 14770309, 14770310.
- Na+ [extracellular] + serine [cytosol] + tyrosine [extracellular] => Na+ [cytosol] + serine [extracellular] + tyrosine [cytosol]. MAR05695, encoded by SLC7A6. PMID 14770309, 14770310.
- Na+ [extracellular] + serine [extracellular] + valine [cytosol] => Na+ [cytosol] + serine [cytosol] + valine [extracellular]. MAR05643, encoded by SLC7A6 or SLC7A5. PMID 14770309, 14770310.
- Na+ [extracellular] + serine [cytosol] + valine [extracellular] => Na+ [cytosol] + serine [extracellular] + valine [cytosol]. MAR05770, encoded by SLC7A6. PMID 14770309, 14770310.
- Na+ [extracellular] + serine [extracellular] + threonine [cytosol] => Na+ [cytosol] + serine [cytosol] + threonine [extracellular]. MAR05644, encoded by SLC7A6 or SLC1A5 or SLC1A4. PMID 14770309, 14770310.
- Na+ [extracellular] + serine [cytosol] + threonine [extracellular] => Na+ [cytosol] + serine [extracellular] + threonine [cytosol]. MAR05785, encoded by SLC7A6 or SLC1A5 or SLC1A4. PMID 14770309, 14770310.
- H+ [extracellular] + serine [extracellular] => H+ [cytosol] + serine [cytosol]. MAR06374, encoded by SLC36A1 or SLC36A4 or SLC36A3 or SLC36A2. PMID 12748860.
- cystine [extracellular] + serine [cytosol] => cystine [cytosol] + serine [extracellular]. MAR08687, encoded by SLC7A9 and SLC7A6 and SLC3A1.
- Na+ [extracellular] + serine [extracellular] => Na+ [cytosol] + serine [cytosol]. MAR06375, encoded by SLC6A15 or SLC38A1 or SLC38A2 or SLC38A4 or SLC6A19. PMID 12845534, 10823827, 11452978, 15632147.
- serine [cytosol] => serine [mitochondria]. MAR05114, encoded by SFXN1 or SFXN3. PMID 30442778.
- serine [cytosol] <=> serine [peroxisome]. MAR04468, no gene assigned.
- H+ [cytosol] + Na+ [extracellular] + serine [extracellular] => H+ [extracellular] + Na+ [cytosol] + serine [cytosol]. MAR06381, encoded by SLC38A5 or SLC38A1 or SLC38A2 or SLC38A4. PMID 12845534.
- H+ [cytosol] + 2 Na+ [extracellular] + serine [extracellular] => H+ [extracellular] + 2 Na+ [cytosol] + serine [cytosol]. MAR08735, encoded by SLC38A5.
- chloride [extracellular] + 2 Na+ [extracellular] + serine [extracellular] => chloride [cytosol] + 2 Na+ [cytosol] + serine [cytosol]. MAR09600, encoded by SLC6A9 or SLC6A14.
- chloride [extracellular] + Na+ [extracellular] + serine [extracellular] => chloride [cytosol] + Na+ [cytosol] + serine [cytosol]. Serine Transport by B0At3, encoded by CLTRN and SLC6A18.
- threonine [cytosol] + tryptophan [extracellular] <=> threonine [extracellular] + tryptophan [cytosol]. MAR05530, encoded by SLC7A5 or ABCA1. PMID 14770309, 14770310.
- Na+ [extracellular] + threonine [extracellular] => Na+ [cytosol] + threonine [cytosol]. MAR05326, encoded by SLC6A15 or SLC38A1 or SLC38A2 or SLC38A4. PMID 12845534, 10823827, 11452978, 15632147.
- threonine [cytosol] + tyrosine [extracellular] <=> threonine [extracellular] + tyrosine [cytosol]. MAR05547, encoded by SLC7A5 or SLC4A5. PMID 14770309, 14770310.
- threonine [cytosol] + valine [extracellular] <=> threonine [extracellular] + valine [cytosol]. MAR05572, encoded by SLC7A5. PMID 14770309, 14770310.
- Na+ [extracellular] + threonine [extracellular] + tryptophan [cytosol] => Na+ [cytosol] + threonine [cytosol] + tryptophan [extracellular]. MAR05787, encoded by SLC7A6. PMID 14770309, 14770310.
- Na+ [extracellular] + threonine [cytosol] + tryptophan [extracellular] => Na+ [cytosol] + threonine [extracellular] + tryptophan [cytosol]. MAR05674, encoded by SLC7A6 or SLC7A5. PMID 14770309, 14770310.
- Na+ [extracellular] + threonine [extracellular] + tyrosine [cytosol] => Na+ [cytosol] + threonine [cytosol] + tyrosine [extracellular]. MAR05789, encoded by SLC7A6. PMID 14770309, 14770310.
- Na+ [extracellular] + threonine [cytosol] + tyrosine [extracellular] => Na+ [cytosol] + threonine [extracellular] + tyrosine [cytosol]. MAR05704, encoded by SLC7A6. PMID 14770309, 14770310.
- Na+ [extracellular] + proline [cytosol] + threonine [extracellular] => Na+ [cytosol] + proline [extracellular] + threonine [cytosol]. MAR05792, encoded by SLC7A6. PMID 14770309, 14770310.
- Na+ [extracellular] + proline [extracellular] + tryptophan [cytosol] => Na+ [cytosol] + proline [cytosol] + tryptophan [extracellular]. MAR05742, encoded by SLC7A6. PMID 14770309, 14770310.
- Na+ [extracellular] + proline [cytosol] + tryptophan [extracellular] => Na+ [cytosol] + proline [extracellular] + tryptophan [cytosol]. MAR05671, encoded by SLC7A6 or SLC7A5. PMID 14770309, 14770310.
- Na+ [extracellular] + proline [extracellular] + tyrosine [cytosol] => Na+ [cytosol] + proline [cytosol] + tyrosine [extracellular]. MAR05744, encoded by SLC7A6. PMID 14770309, 14770310.
- Na+ [extracellular] + proline [cytosol] + tyrosine [extracellular] => Na+ [cytosol] + proline [extracellular] + tyrosine [cytosol]. MAR05701, encoded by SLC7A6. PMID 14770309, 14770310.
- Na+ [extracellular] + proline [extracellular] + valine [cytosol] => Na+ [cytosol] + proline [cytosol] + valine [extracellular]. MAR05748, encoded by SLC7A6. PMID 14770309, 14770310.
- Na+ [extracellular] + proline [cytosol] + valine [extracellular] => Na+ [cytosol] + proline [extracellular] + valine [cytosol]. MAR05777, encoded by SLC7A6. PMID 14770309, 14770310.
- Na+ [extracellular] + proline [extracellular] + threonine [cytosol] => Na+ [cytosol] + proline [cytosol] + threonine [extracellular]. MAR05749, encoded by SLC7A6. PMID 14770309, 14770310.
- glutamate [mitochondria] + proline [cytosol] => glutamate [cytosol] + proline [mitochondria]. MAR04963, no gene assigned. PMID 11004451, 8898903.
- cystine [extracellular] + glutamate [cytosol] => cystine [cytosol] + glutamate [extracellular]. MAR04931, encoded by SLC7A11 and SLC3A2. PMID 14770309, 14770310.
- glutamate [extracellular] + H+ [extracellular] + K+ [cytosol] + 3 Na+ [extracellular] => glutamate [cytosol] + H+ [cytosol] + K+ [extracellular] + 3 Na+ [cytosol]. MAR04932, encoded by SLC1A3 or SLC1A6 or SLC1A1 or SLC1A2 or SLC1A7. PMID 14530974.
- ATP [cytosol] + glutamate [cytosol] + H2O [cytosol] => ADP [cytosol] + glutamate [extracellular] + H+ [cytosol] + Pi [cytosol]. MAR05332, encoded by SLC17A6 or SLC17A7 or SLC17A8.
- glutamate [extracellular] + Na+ [extracellular] => glutamate [cytosol] + Na+ [cytosol]. MAR05330, encoded by SLC1A3 or SLC1A6 or SLC1A1 or SLC1A2 or SLC1A7 or SLC6A19 or SLC25A20. PMID 10823827.
- aspartate [mitochondria] + glutamate [cytosol] + H+ [inner mitochondria] => aspartate [cytosol] + glutamate [mitochondria] + H+ [mitochondria]. MAR03825, encoded by SLC25A13 or SLC25A12. PMID 14598172, 18406340.
- aspartate [cytosol] => aspartate [extracellular]. MAR09737, no gene assigned.
- aspartate [extracellular] + Na+ [extracellular] => aspartate [cytosol] + Na+ [cytosol]. MAR05328, encoded by SLC1A3 or SLC1A6 or SLC1A1 or SLC1A2 or SLC25A20. PMID 10823827.
- 3-sulfinoalanine [cytosol] + aspartate [mitochondria] <=> 3-sulfinoalanine [mitochondria] + aspartate [cytosol]. MAR03863, encoded by SLC25A13 or SLC25A12.
- 3-sulfinoalanine [mitochondria] + glutamate [cytosol] + H+ [inner mitochondria] => 3-sulfinoalanine [cytosol] + glutamate [mitochondria] + H+ [mitochondria]. MAR03864, encoded by SLC25A13 or SLC25A12.
- aspartate [extracellular] + H+ [extracellular] + K+ [cytosol] + 3 Na+ [extracellular] => aspartate [cytosol] + H+ [cytosol] + K+ [extracellular] + 3 Na+ [cytosol]. MAR05447, encoded by SLC1A3 or SLC1A6 or SLC1A1 or SLC1A2 or SLC1A7. PMID 14530974.
- aspartate [extracellular] + Na+ [extracellular] + proline [cytosol] => aspartate [cytosol] + Na+ [cytosol] + proline [extracellular]. Aspartate Intake by System Asct-1 Transporter, encoded by SLC1A4. PMID 14502423, 11824937. ISBN:9780121533502 chapter 10, pages 389-391
- H+ [extracellular] + proline [extracellular] => H+ [cytosol] + proline [cytosol]. MAR06373, encoded by SLC36A1 or SLC36A4 or SLC36A3 or SLC36A2. PMID 12748860.
- proline [cytosol] + H+ [inner mitochondria] => H+ [mitochondria] + proline [mitochondria]. MAR05125, no gene assigned. PMID 11004451.
- proline [mitochondria] + H+ [inner mitochondria] => H+ [mitochondria] + proline [cytosol]. MAR05126, no gene assigned.
- H+ [lysosome] + proline [lysosome] <=> H+ [cytosol] + proline [cytosol]. Transport of L-Proline   via Proton Symport, Reversible, Lysosomal (EC 1.14.11.2), encoded by SLC36A1. PMID 11390972, 11959859.
- proline [cytosol] => proline [mitochondria]. Transport of L-Proline, Mitochondrial (EC 1.5.99.8), no gene assigned.
- glutamate [extracellular] + Na+ [extracellular] + proline [cytosol] => glutamate [cytosol] + Na+ [cytosol] + proline [extracellular]. Glutamate Intake by System Asct-1 Transporter, encoded by SLC1A4. PMID 14502423, 11824937. ISBN:9780121533502 chapter 10, pages 389-391
- glutamate [cytosol] + H+ [cytosol] => glutamate [mitochondria] + H+ [mitochondria]. MAR05122, encoded by SLC25A22 or SLC25A18. PMID 14598172, 8132483.
- glutamate [cytosol] <=> glutamate [endoplasmic reticulum]. MAR08888, no gene assigned.
- glutamate [cytosol] + orotate [extracellular] <=> glutamate [extracellular] + orotate [cytosol]. Orotate-Glutamate Antiport (EC 3.1.1.31), encoded by SLC22A7.
- chloride [extracellular] + glutamate [extracellular] + Na+ [extracellular] => chloride [cytosol] + glutamate [cytosol] + Na+ [cytosol]. Glutamate Transport by B0At3, encoded by CLTRN and SLC6A18.
- orotate [cytosol] <=> orotate [extracellular]. MAR04875, no gene assigned. PMID 7419607.
- H+ [extracellular] + orotate [extracellular] => H+ [cytosol] + orotate [cytosol]. Orotate Transporter, no gene assigned. PMID 21749716.
- 2 Na+ [extracellular] + proline [extracellular] => 2 Na+ [cytosol] + proline [cytosol]. MAR08938, encoded by SLC6A7.
- chloride [extracellular] + Na+ [extracellular] + proline [extracellular] => chloride [cytosol] + Na+ [cytosol] + proline [cytosol]. MAR09617, encoded by SLC6A7.
- chloride [extracellular] + 2 Na+ [extracellular] + proline [extracellular] => chloride [cytosol] + 2 Na+ [cytosol] + proline [cytosol]. Transport of L-Proline by the Apical Imino Amino Acid Transporters, encoded by CLTRN and SLC6A20. PMID 19657969, 15632147, 18195088, 18400692.
- Na+ [extracellular] + threonine [extracellular] + valine [cytosol] => Na+ [cytosol] + threonine [cytosol] + valine [extracellular]. MAR05794, encoded by SLC7A6. PMID 14770309, 14770310.
- Na+ [extracellular] + threonine [cytosol] + valine [extracellular] => Na+ [cytosol] + threonine [extracellular] + valine [cytosol]. MAR05779, encoded by SLC7A6. PMID 14770309, 14770310.
- chloride [extracellular] + 2 Na+ [extracellular] + threonine [extracellular] => chloride [cytosol] + 2 Na+ [cytosol] + threonine [cytosol]. Transport of L-Threonine by Atb0 Transporter, encoded by SLC6A14. PMID 18195088.
- ornithine [extracellular] + threonine [cytosol] => ornithine [cytosol] + threonine [extracellular]. MAR05952, encoded by SLC7A9 and SLC7A6 and SLC3A1. PMID 14770309, 14770310.
- threonine [cytosol] => threonine [mitochondria]. MAR05117, no gene assigned. PMID 911815, 12930836, 16288981.
- valine [cytosol] <=> valine [extracellular]. MAR05089, encoded by (SLC7A8 and SLC3A2) or SLC7A2 or SLC7A5 or SLC36A1 or SLC7A1 or SLC43A1 or SLC7A7 or SLC7A3 or SLC43A2. PMID 12930836, 16288981, 911815, 10049700, 10574970, 11389679, 11557028, 11564694, 12824232, 14574404.
- Na+ [extracellular] + valine [extracellular] => Na+ [cytosol] + valine [cytosol]. MAR05314, encoded by SLC6A15 or SLC6A19. PMID 12930836, 17322374.
- tryptophan [cytosol] + valine [extracellular] <=> tryptophan [extracellular] + valine [cytosol]. MAR05529, encoded by SLC7A5 or ABCA1. PMID 14770309, 14770310.
- tryptophan [cytosol] <=> tryptophan [extracellular]. MAR05080, encoded by (SLC7A8 and SLC3A2) or SLC7A2 or SLC7A5 or SLC16A10 or SLC36A1 or SLC7A1 or SLC43A1 or SLC7A7 or SLC7A3 or SLC43A2. PMID 12930836, 16288981, 911815, 10049700, 10574970, 11389679, 11557028, 11564694, 12824232, 14574404.
- Na+ [extracellular] + tryptophan [extracellular] => Na+ [cytosol] + tryptophan [cytosol]. MAR05317, encoded by SLC6A19.
- tryptophan [cytosol] + tyrosine [extracellular] <=> tryptophan [extracellular] + tyrosine [cytosol]. MAR05524, encoded by SLC7A5. PMID 14770309, 14770310.
- Na+ [extracellular] + tryptophan [extracellular] + tyrosine [cytosol] => Na+ [cytosol] + tryptophan [cytosol] + tyrosine [extracellular]. MAR05668, encoded by SLC7A6 or SLC7A5. PMID 14770309, 14770310.
- Na+ [extracellular] + tryptophan [cytosol] + tyrosine [extracellular] => Na+ [cytosol] + tryptophan [extracellular] + tyrosine [cytosol]. MAR05697, encoded by SLC7A6. PMID 14770309, 14770310.
- Na+ [extracellular] + tryptophan [extracellular] + valine [cytosol] => Na+ [cytosol] + tryptophan [cytosol] + valine [extracellular]. MAR05673, encoded by SLC7A6 or SLC7A5. PMID 14770309, 14770310.
- Na+ [extracellular] + tryptophan [cytosol] + valine [extracellular] => Na+ [cytosol] + tryptophan [extracellular] + valine [cytosol]. MAR05772, encoded by SLC7A6. PMID 14770309, 14770310.
- chloride [extracellular] + 2 Na+ [extracellular] + tryptophan [extracellular] => chloride [cytosol] + 2 Na+ [cytosol] + tryptophan [cytosol]. Transport of L-Tryptophan by Atb0 Transporter, encoded by SLC6A14. PMID 18195088.
- tryptophan [cytosol] + 3-hydroxy-L-kynurenine [extracellular] <=> 3-hydroxy-L-kynurenine [cytosol] + tryptophan [extracellular]. Transport of 3-Hydroxy-L-Kynurenine, encoded by SLC7A5.
- chloride [extracellular] + Na+ [extracellular] + tryptophan [extracellular] => chloride [cytosol] + Na+ [cytosol] + tryptophan [cytosol]. Tyrptophan Transport by B0At3, encoded by CLTRN and SLC6A18.
- tyrosine [cytosol] + valine [extracellular] <=> tyrosine [extracellular] + valine [cytosol]. MAR05546, encoded by SLC7A5. PMID 14770309, 14770310.
- tyrosine [cytosol] <=> tyrosine [extracellular]. MAR05074, encoded by (SLC7A8 and SLC3A2) or SLC7A2 or SLC7A5 or SLC16A10 or SLC36A1 or SLC7A1 or SLC43A1 or SLC7A7 or SLC7A3 or SLC43A2. PMID 12930836, 16288981, 911815, 10049700, 10574970, 11389679, 11557028, 11564694, 12824232, 14574404.
- Na+ [extracellular] + tyrosine [extracellular] => Na+ [cytosol] + tyrosine [cytosol]. MAR05318, encoded by SLC6A19.
- Na+ [extracellular] + tyrosine [cytosol] + valine [extracellular] => Na+ [cytosol] + tyrosine [extracellular] + valine [cytosol]. MAR05774, encoded by SLC7A6. PMID 14770309, 14770310.
- Na+ [extracellular] + tyrosine [extracellular] + valine [cytosol] => Na+ [cytosol] + tyrosine [cytosol] + valine [extracellular]. MAR05703, encoded by SLC7A6. PMID 14770309, 14770310.
- tyrosine [cytosol] + H+ [inner mitochondria] => H+ [mitochondria] + tyrosine [mitochondria]. MAR05099, no gene assigned. PMID 12930836, 16288981, 911815, 10049700, 10574970, 11389679, 11557028, 11564694, 12824232, 14574404.
- tyrosine [cytosol] => tyrosine [mitochondria]. Vesicular Transport, no gene assigned. PMID 10049700, 10574970, 11389679, 11557028, 11564694, 12824232, 12930836, 14574404, 16288981, 911815.
- chloride [extracellular] + 2 Na+ [extracellular] + valine [extracellular] => chloride [cytosol] + 2 Na+ [cytosol] + valine [cytosol]. MAR09598, encoded by SLC6A9 or SLC6A14.
- ornithine [extracellular] + valine [cytosol] => ornithine [cytosol] + valine [extracellular]. MAR05951, encoded by SLC7A9 and SLC7A6 and SLC3A1. PMID 14770309, 14770310.
- chloride [extracellular] + Na+ [extracellular] + valine [extracellular] => chloride [cytosol] + Na+ [cytosol] + valine [cytosol]. Valine Transport by B0At3, encoded by CLTRN and SLC6A18.
- valine [cytosol] + H+ [inner mitochondria] => H+ [mitochondria] + valine [mitochondria]. MAR05118, no gene assigned.
- valine [cytosol] <=> valine [mitochondria]. Valine Reversible Mitochondrial Transport, no gene assigned. PMID 11004451.
- chloride [extracellular] + 2 Na+ [extracellular] + tyrosine [extracellular] => chloride [cytosol] + 2 Na+ [cytosol] + tyrosine [cytosol]. Transport of L-Tyrosine by Atb0 Transporter, encoded by SLC6A14. PMID 18195088.
- chloride [extracellular] + Na+ [extracellular] + tyrosine [extracellular] => chloride [cytosol] + Na+ [cytosol] + tyrosine [cytosol]. Tyrosine Transport by B0At3, encoded by CLTRN and SLC6A18.
- chloride [extracellular] + methionine [extracellular] + 2 Na+ [extracellular] => chloride [cytosol] + methionine [cytosol] + 2 Na+ [cytosol]. MAR09597, encoded by SLC6A9 or SLC6A14.
- chloride [extracellular] + methionine [extracellular] + Na+ [extracellular] => chloride [cytosol] + methionine [cytosol] + Na+ [cytosol]. Methionine Transport by B0At3, encoded by CLTRN and SLC6A18.
- chloride [extracellular] + 2 Na+ [extracellular] + phenylalanine [extracellular] => chloride [cytosol] + 2 Na+ [cytosol] + phenylalanine [cytosol]. Transport of L-Phenylalanine by Atb0 Transporter, encoded by SLC6A14. PMID 18195088.
- phenylalanine [cytosol] + H+ [inner mitochondria] => H+ [mitochondria] + phenylalanine [mitochondria]. MAR05115, no gene assigned.
- phenylalanine [mitochondria] + H+ [inner mitochondria] => H+ [mitochondria] + phenylalanine [cytosol]. MAR05116, no gene assigned.
- phenylalanine [cytosol] + 3-Methylhistidine [extracellular] <=> phenylalanine [extracellular] + 3-Methylhistidine [cytosol]. Transport of Methyl-Histidine by System L Transport (Lat2) (EC 3.1.1.4), no gene assigned. PMID 2506342.
- arginine [cytosol] + H+ [extracellular] + phenylalanine [extracellular] => arginine [extracellular] + H+ [cytosol] + phenylalanine [cytosol]. Transport of Phenylalanine by Y+Lat1 Or Y+Lat2 with Symport of H, encoded by (SLC7A6 and SLC3A2) or (SLC7A7 and SLC3A2). PMID 11546643, 18195088.
- chloride [extracellular] + Na+ [extracellular] + phenylalanine [extracellular] => chloride [cytosol] + Na+ [cytosol] + phenylalanine [cytosol]. Phenylalanine Transport by B0At3, encoded by CLTRN and SLC6A18.
- Na+ [cytosol] + 3-Methylhistidine [cytosol] <=> Na+ [extracellular] + 3-Methylhistidine [extracellular]. Transport of Methyl-Histidine by System N Transport (EC 3.1.1.4), no gene assigned. PMID 2506342.
- leucine [cytosol] + 3-Methylhistidine [extracellular] <=> leucine [extracellular] + 3-Methylhistidine [cytosol]. Transport of Methyl-Histidine by System L Transport (Lat1) (EC 3.1.1.4), no gene assigned. PMID 2506342.
- chloride [extracellular] + leucine [extracellular] + Na+ [extracellular] => chloride [cytosol] + leucine [cytosol] + Na+ [cytosol]. Leucine Transport by B0At3, encoded by CLTRN and SLC6A18.
- H2O + Leucylleucine <=> 2 leucine in the cytosol. Hydrolysis of Leucylleucine, encoded by LAP3. PMID 1908238, 1931152.
- leucine [cytosol] + 3-O-methyldopa [extracellular] <=> 3-O-methyldopa [cytosol] + leucine [extracellular]. Transport of 3-O-Methyldopa, no gene assigned. PMID 2095572.
- 3-O-methyldopa [cytosol] => 3-O-methyldopa [mitochondria]. Transport of 3-Methoxy-Tyrosine into Mitochondrial, no gene assigned.
- H+ [cytosol] + lysine [mitochondria] => H+ [mitochondria] + lysine [cytosol]. MAR06321, encoded by SLC25A15 or SLC25A2. PMID 14598172, 8132483.
- lysine [extracellular] + Na+ [extracellular] => lysine [cytosol] + Na+ [cytosol]. MAR08917, encoded by SLC22A5.
- chloride [extracellular] + lysine [extracellular] + 2 Na+ [extracellular] => chloride [cytosol] + lysine [cytosol] + 2 Na+ [cytosol]. MAR09596, encoded by SLC6A9 or SLC6A14.
- histidine [cytosol] + H+ [inner mitochondria] => H+ [mitochondria] + histidine [mitochondria]. MAR06325, encoded by SLC25A2.
- histidine [mitochondria] + H+ [inner mitochondria] => H+ [mitochondria] + histidine [cytosol]. MAR06326, encoded by SLC25A2. PMID 14598172, 8132483.
- H+ [cytosol] + histidine [extracellular] + Na+ [extracellular] => H+ [extracellular] + histidine [cytosol] + Na+ [cytosol]. MAR06384, encoded by SLC38A5 or SLC38A2. PMID 12845534.
- chloride [extracellular] + histidine [extracellular] + 2 Na+ [extracellular] => chloride [cytosol] + histidine [cytosol] + 2 Na+ [cytosol]. MAR09593, encoded by SLC6A9 or SLC6A14.
- homoserine [extracellular] + Na+ [extracellular] => homoserine [cytosol] + Na+ [cytosol]. MAR06379, encoded by SLC7A2 or SLC7A1 or SLC7A3. PMID 12845534, 10823827, 11452978, 15632147.
- homoserine [mitochondria] <=> homoserine [cytosol]. Transport of L-Homoserine, Mitochondrial, no gene assigned.
- H+ [cytosol] + homoserine [extracellular] + Na+ [extracellular] => H+ [extracellular] + homoserine [cytosol] + Na+ [cytosol]. MAR06383, encoded by SLC7A2 or SLC7A1 or SLC7A3. PMID 12845534.
- sarcosine [cytosol] <=> sarcosine [extracellular]. MAR04982, no gene assigned. PMID 11004451, 4684694, 5096515, 7388024.
- sarcosine [cytosol] <=> sarcosine [mitochondria]. MAR08731, no gene assigned.
- sarcosine [cytosol] <=> sarcosine [peroxisome]. MAR03850, no gene assigned.
- chloride [extracellular] + glycine [extracellular] + Na+ [extracellular] => chloride [cytosol] + glycine [cytosol] + Na+ [cytosol]. MAR09616, encoded by SLC6A5 or SLC6A9.
- chloride [extracellular] + glutamine [extracellular] + 2 Na+ [extracellular] => chloride [cytosol] + glutamine [cytosol] + 2 Na+ [cytosol]. Transport of L-Glutamine by Atb0 Transporter, encoded by SLC6A14. PMID 18195088.
- putrescine [extracellular] <=> putrescine [cytosol]. Diffusion of Putriscine into the Endothelial Cells, no gene assigned. PMID 9505881, 11564949.
- putrescine [cytosol] <=> putrescine [mitochondria]. MAR04959, no gene assigned. PMID 1526979.
- alanine [extracellular] + Na+ [extracellular] + trans-4-hydroxy-L-proline [cytosol] => alanine [cytosol] + Na+ [cytosol] + trans-4-hydroxy-L-proline [extracellular]. Transport of Hydroxy-Proline, encoded by SLC1A4. PMID 14502423, 17475673.
- chloride [extracellular] + 2 Na+ [extracellular] + trans-4-hydroxy-L-proline [extracellular] => chloride [cytosol] + 2 Na+ [cytosol] + trans-4-hydroxy-L-proline [cytosol]. Transport of L-Oh-Proline by the Apical Imino Amino Acid Transporters in Kidney And Intestine, encoded by CLTRN and SLC6A20. PMID 19657969, 15632147, 18195088, 18400692, 19184091.
- trans-4-hydroxy-L-proline [extracellular] <=> trans-4-hydroxy-L-proline [mitochondria]. Transport of Trans-4-Hydroxy-L-Proline, no gene assigned.
- alanine [extracellular] + chloride [extracellular] + Na+ [extracellular] => alanine [cytosol] + chloride [cytosol] + Na+ [cytosol]. Alanine Transport by B0At3, encoded by CLTRN and SLC6A18.
- beta-alanine [extracellular] + chloride [extracellular] + 2 Na+ [extracellular] => beta-alanine [cytosol] + chloride [cytosol] + 2 Na+ [cytosol]. MAR09601, encoded by SLC6A6 or SLC6A9 or SLC6A14.
- ATP [cytosol] + 3 beta-alanine [cytosol] + H2O [cytosol] => ADP [cytosol] + 3 beta-alanine [extracellular] + H+ [cytosol] + Pi [cytosol]. MAR07736, encoded by SLC32A1.
- beta-alanine [extracellular] => beta-alanine [cytosol]. MAR04952, no gene assigned. PMID 10721894, 11787643, 12269802, 12504794, 16955229, 17401668, 18599538, 3132542, 487087, 551321, 6418146, 7731061, 8010975, 8382624, 8654117, 8899554, 911815, 917262.
- beta-alanine [cytosol] <=> beta-alanine [mitochondria]. MAR04953, no gene assigned. PMID 10721894, 11787643, 12269802, 12504794, 16955229, 17401668, 18599538, 3132542, 487087, 551321, 6418146, 7731061, 8010975, 8382624, 8654117, 8899554, 911815, 917262.
- ATP [cytosol] + beta-alanine [cytosol] + H2O [cytosol] => ADP [cytosol] + beta-alanine [extracellular] + H+ [cytosol] + Pi [cytosol]. B-Alanine Secretion via Secretory Vesicle (ATP Driven) (EC 2.3.1.65), encoded by SLC32A1. PMID 12750892, 15383652.
- beta-alanine [extracellular] + 2 chloride [extracellular] + 3 Na+ [extracellular] => beta-alanine [cytosol] + 2 chloride [cytosol] + 3 Na+ [cytosol]. MAR09602, encoded by SLC6A12.
- beta-alanine [extracellular] + H+ [extracellular] => beta-alanine [cytosol] + H+ [cytosol]. Transport of Beta Alanine by Pat1 in Renal And Intestinal Cells, encoded by SLC36A1. PMID 17123464, 18400692, 11390972, 15345686, 18195088.
- betaine [extracellular] + 2 chloride [extracellular] + 3 Na+ [extracellular] => betaine [cytosol] + 2 chloride [cytosol] + 3 Na+ [cytosol]. MAR09603, encoded by SLC6A12.
- 4-aminobutyrate [extracellular] + chloride [extracellular] + 2 Na+ [extracellular] => 4-aminobutyrate [cytosol] + chloride [cytosol] + 2 Na+ [cytosol]. MAR09613, encoded by SLC6A13 or SLC6A11 or SLC6A1.
- chloride [extracellular] + choline [extracellular] + Na+ [extracellular] => chloride [cytosol] + choline [cytosol] + Na+ [cytosol]. MAR09620, encoded by SLC5A7.
- choline [cytosol] <=> choline [extracellular]. MAR04954, encoded by SLC44A1 or SLC22A2 or SLC44A2 or SLC44A5 or SLC44A3 or SLC22A1 or SLC22A5 or SLC44A4. PMID 16636297, 18632827, 8707261.
- choline [extracellular] + Na+ [extracellular] => choline [cytosol] + Na+ [cytosol]. MAR07734, encoded by SLC5A7.
- choline [cytosol] <=> choline [mitochondria]. MAR08657, no gene assigned.
- choline [cytosol] <=> choline [nucleus]. MAR08361, no gene assigned.
- choline [cytosol] <=> choline [Golgi apparatus]. MAR08524, no gene assigned.
- choline [cytosol] <=> choline [endoplasmic reticulum]. MAR08526, no gene assigned.
- 2 chloride [extracellular] + H2O [cytosol] => 2 chloride [cytosol] + H2O [extracellular]. Chloride Transport via Hydroxide Antiport (2:1) (EC 2.7.3.2), encoded by SLC26A6. PMID 12759755.
- chloride [extracellular] + Na+ [extracellular] + taurine [extracellular] => chloride [cytosol] + Na+ [cytosol] + taurine [cytosol]. Neurotransmitter:Sodium Symporter (Nss) Tcdb:2.A.22.3.3 (EC 2.3.1.86), encoded by SLC6A6. PMID 12719981.
- taurine [cytosol] <=> taurine [peroxisome]. MAR04986, encoded by SLC6A6.
- Na+ [cytosol] + taurine [cytosol] <=> Na+ [peroxisome] + taurine [peroxisome]. MAR05452, encoded by SLC6A6.
- taurine [cytosol] => taurine [extracellular]. Secretion of Taurine, no gene assigned. PMID 14992263.
- 2 Na+ [extracellular] + taurine [extracellular] => 2 Na+ [cytosol] + taurine [cytosol]. MAR05451, encoded by SLC6A6.
- H+ [extracellular] + taurine [extracellular] => H+ [cytosol] + taurine [cytosol]. Transport of Taurine by Pat1, encoded by SLC36A1. PMID 19074966, 18195088, 18400692, 15345686, 17123464, 11416204.
- chloride [extracellular] + 2 Na+ [extracellular] + guanidinoacetate [extracellular] => chloride [cytosol] + guanidinoacetate [cytosol] + 2 Na+ [cytosol]. Transport of Guanidinoacetic Acid, no gene assigned.
- guanidinoacetate [extracellular] <=> guanidinoacetate [cytosol]. Transport of Guanidinoacetic Acid, no gene assigned.
- L-cysteate [cytosol] => L-cysteate [mitochondria]. Transport of L-Cysteate, Diffusion, no gene assigned.
- L-carnitine [cytosol] + linoleic-carnitine [peroxisome] => L-carnitine [peroxisome] + linoleic-carnitine [cytosol]. Facilitated Diffusion, no gene assigned. PMID 14598172, 1735445, 18406340, 1988962, 2351134, 2355017, 6361812, 7892212, 8132483.
- linoleic-carnitine [cytosol] + Na+ [cytosol] <=> Na+ [extracellular] + linoleic-carnitine [extracellular]. Transport of Linoleyl Carnitine, Sodium Symport (EC 3.1.1.4), no gene assigned.
- linoleic-carnitine [cytosol] <=> linoleic-carnitine [extracellular]. Transport of Linoleyl Carnitine, Diffusion, no gene assigned.
- L-carnitine [cytosol] + arachidonyl-carnitine [peroxisome] => arachidonyl-carnitine [cytosol] + L-carnitine [peroxisome]. Facilitated Diffusion, no gene assigned. PMID 14598172, 1735445, 18406340, 1988962, 2351134, 2355017, 6361812, 7892212, 8132483.
- L-carnitine [endoplasmic reticulum] + oleate [cytosol] <=> L-carnitine [cytosol] + oleate [endoplasmic reticulum]. Utilized Transport, no gene assigned. PMID 17466261.
- L-carnitine [endoplasmic reticulum] + stearidonic acid [cytosol] <=> L-carnitine [cytosol] + stearidonic acid [endoplasmic reticulum]. Utilized Transport, no gene assigned. PMID 17466261.
- L-carnitine [endoplasmic reticulum] + linoleate [cytosol] <=> L-carnitine [cytosol] + linoleate [endoplasmic reticulum]. Utilized Transport, no gene assigned. PMID 17466261.
- gamma-linolenate [endoplasmic reticulum] + L-carnitine [cytosol] => gamma-linolenate [cytosol] + L-carnitine [endoplasmic reticulum]. Utilized Transport, no gene assigned. PMID 17466261.
- ATP [cytosol] + gamma-linolenate [cytosol] + H2O [cytosol] => ADP [cytosol] + gamma-linolenate [extracellular] + H+ [cytosol] + Pi [cytosol]. MAR00403, encoded by ABCA1. PMID 16858612.
- gamma-linolenate [extracellular] => gamma-linolenate [cytosol]. MAR00400, encoded by SLC27A6 or FABP3 or SLC27A1 or CD36 or SLC27A3 or FABP2 or FABP1 or FABP7 or FABP5 or SLC27A4 or FABP6 or FABP4 or FABP12 or FABP9. PMID 12883891, 12856180, 11023036, 1554704, 18021224, 4553030, 793184, 8725559, 8781017, 12739169.
- L-carnitine [endoplasmic reticulum] + palmitolate [cytosol] <=> L-carnitine [cytosol] + palmitolate [endoplasmic reticulum]. Utilized Transport, no gene assigned. PMID 17466261.
- L-carnitine [cytosol] + linolenate [endoplasmic reticulum] => L-carnitine [endoplasmic reticulum] + linolenate [cytosol]. Utilized Transport, no gene assigned. PMID 17466261.
- ATP [cytosol] + H2O [cytosol] + linolenate [cytosol] => ADP [cytosol] + H+ [cytosol] + linolenate [extracellular] + Pi [cytosol]. MAR00351, encoded by ABCA1. PMID 16858612.
- linolenate [extracellular] => linolenate [cytosol]. MAR00348, encoded by SLC27A6 or FABP3 or SLC27A1 or CD36 or SLC27A3 or FABP2 or FABP1 or FABP7 or FABP5 or SLC27A4 or FABP6 or FABP4 or FABP12 or FABP9. PMID 12883891, 12856180, 11023036, 1554704, 18021224, 4553030, 793184, 8725559, 8781017, 12739169.
- dihomo-gamma-linolenate [endoplasmic reticulum] + L-carnitine [cytosol] => dihomo-gamma-linolenate [cytosol] + L-carnitine [endoplasmic reticulum]. Utilized Transport, no gene assigned. PMID 17466261.
- ATP [cytosol] + dihomo-gamma-linolenate [cytosol] + H2O [cytosol] => ADP [cytosol] + dihomo-gamma-linolenate [extracellular] + H+ [cytosol] + Pi [cytosol]. MAR00407, encoded by ABCA1. PMID 16858612, 24653705, 9831619, 5555776, 23104810.
- dihomo-gamma-linolenate [extracellular] => dihomo-gamma-linolenate [cytosol]. MAR00404, encoded by SLC27A6 or FABP3 or SLC27A1 or CD36 or SLC27A3 or FABP2 or FABP1 or FABP7 or FABP5 or SLC27A4 or FABP6 or FABP4 or FABP12 or FABP9. PMID 12856180, 12883891, 11023036, 1554704, 18021224, 4553030, 793184, 8725559, 8781017, 12739169.
- L-carnitine [extracellular] + palmitolate [cytosol] <=> L-carnitine [cytosol] + palmitolate [extracellular]. Transport of Hexadecenoate (N-C16:1) via Carnitine Antiport (EC 2.7.8.27), no gene assigned. PMID 22041191.
- palmitolate [extracellular] => palmitolate [cytosol]. MAR00225, encoded by SLC27A6 or FABP3 or SLC27A1 or CD36 or SLC27A3 or FABP2 or FABP1 or FABP7 or FABP5 or SLC27A4 or FABP6 or FABP4 or FABP12 or FABP9. PMID 12856180, 12883891, 11023036, 1554704, 18021224, 4553030, 793184, 8725559, 8781017, 12739169.
- ATP [cytosol] + H2O [cytosol] + palmitolate [cytosol] => ADP [cytosol] + H+ [cytosol] + palmitolate [extracellular] + Pi [cytosol]. MAR00231, encoded by ABCA1. PMID 16858612.
- 2 oleate [cytosol] <=> 2 oleate [endoplasmic reticulum]. Transport of Octadecenoyl Coeznyme A into the Enterocytes, encoded by FABP1. PMID 9555061, 18511927, 9054409, 9082452, 19019918. https://doi.org/doi:10.7282/T3VX0GPX
- palmitate [endoplasmic reticulum] => palmitate [cytosol]. Palmitate Er Export, no gene assigned.
- ATP [cytosol] + H2O [cytosol] + palmitate [cytosol] => ADP [cytosol] + H+ [cytosol] + palmitate [extracellular] + Pi [cytosol]. MAR00224, encoded by ABCA1. PMID 16858612.
- palmitate [extracellular] => palmitate [cytosol]. MAR00216, encoded by SLC27A6 or FABP3 or SLC27A1 or CD36 or SLC27A3 or FABP2 or FABP1 or FABP7 or FABP5 or SLC27A4 or FABP6 or FABP4 or FABP12 or FABP9. PMID 12883891, 12856180, 11023036, 1554704, 18021224, 4553030, 793184, 8725559, 8781017, 12739169.
- ATP [cytosol] + H2O [cytosol] + palmitate [cytosol] => ADP [cytosol] + H+ [cytosol] + palmitate [peroxisome] + Pi [cytosol]. ATP-Binding Cassette (ABC) Tcdb:3.A.1.203.3, encoded by ABCD1. PMID 18619829.
- palmitate [peroxisome] => palmitate [cytosol]. MAR09678, no gene assigned.
- Na+ [extracellular] + palmitate [extracellular] => Na+ [cytosol] + palmitate [cytosol]. MAR08939 (EC 6.2.1.-), encoded by SLC27A6 or SLC27A1 or SLC27A3 or SLC27A4.
- ATP [cytosol] + CoA [cytosol] + palmitate [extracellular] => AMP [cytosol] + palmitoyl-CoA [cytosol] + PPi [cytosol]. Transport of Hexadecanoate, encoded by SLC27A4. PMID 10518211, 20086080, 12856180, 26635907.
- ATP [cytosol] + H2O [cytosol] + palmitoyl-CoA [cytosol] => ADP [cytosol] + H+ [cytosol] + palmitoyl-CoA [peroxisome] + Pi [cytosol]. MAR03011, encoded by IDH3G or PDZD4 or ABCD1 or SLC6A8 or PNCK or SRPK3 or BCAP31. PMID 18619829.
- palmitoyl-CoA [cytosol] <=> palmitoyl-CoA [peroxisome]. Fatty Acid Intracellular Transport, no gene assigned.
- 2 palmitoyl-CoA [cytosol] <=> 2 palmitoyl-CoA [endoplasmic reticulum]. Transport of Palmitoyl Coenzyme A, encoded by FABP1. PMID 9555061, 18511927, 9054409, 9082452, 19019918. https://doi.org/doi:10.7282/T3VX0GPX
- arachidonate [cytosol] + ATP [cytosol] + H2O [cytosol] => ADP [cytosol] + arachidonate [peroxisome] + H+ [cytosol] + Pi [cytosol]. ATP-Binding Cassette (ABC) Tcdb:3.A.1.203.3, encoded by ABCD1. PMID 18619829.
- arachidonate [extracellular] + Na+ [extracellular] => arachidonate [cytosol] + Na+ [cytosol]. MAR08943 (EC 6.2.1.-), encoded by SLC27A6 or SLC27A1 or SLC27A3 or SLC27A4.
- arachidonate [extracellular] + ATP [cytosol] + CoA [cytosol] => AMP [cytosol] + arachidonyl-CoA [cytosol] + PPi [cytosol]. Arachidonate (N-C18:1) Transport by FATP, encoded by SLC27A1 or SLC27A4.
- arachidonyl-CoA [cytosol] + ATP [cytosol] + H2O [cytosol] => ADP [cytosol] + arachidonyl-CoA [peroxisome] + H+ [cytosol] + Pi [cytosol]. MAR03014, encoded by IDH3G or PDZD4 or ABCD1 or SLC6A8 or PNCK or SRPK3 or BCAP31. PMID 18619829.
- arachidonyl-CoA [cytosol] <=> arachidonyl-CoA [peroxisome]. Fatty Acid Intracellular Transport (EC 2.3.1.21), no gene assigned.
- cholate [extracellular] + 2 Na+ [extracellular] => cholate [cytosol] + 2 Na+ [cytosol]. MAR08660, encoded by SLC10A1 or SLC10A2.
- 5beta-cholestane-3alpha,7alpha-diol [cytosol] <=> 5beta-cholestane-3alpha,7alpha-diol [mitochondria]. MAR01679, no gene assigned. PMID 12543708.
- 3alpha,7alpha-dihydroxy-5beta-cholestanate [cytosol] <=> 3alpha,7alpha-dihydroxy-5beta-cholestanate [mitochondria]. MAR01694 (EC 2.3.1.176, 2.3.1.16), encoded by ACAA1 or HADHB or MYO5B or ACAA2. PMID 12543708.
- 3alpha,7alpha-dihydroxy-5beta-cholestanate [mitochondria] <=> 3alpha,7alpha-dihydroxy-5beta-cholestanate [peroxisome]. Lipid, Flip-Flop Intracellular Transport (EC 4.1.1.34), no gene assigned. PMID 12840657.
- 3alpha,7alpha-dihydroxy-5beta-cholestanate [cytosol] <=> 3alpha,7alpha-dihydroxy-5beta-cholestanate [endoplasmic reticulum]. MAR01695, no gene assigned. PMID 12543708.
- 3alpha,7alpha-dihydroxy-5beta-cholestanate [cytosol] + ATP [cytosol] + H2O [cytosol] => 3alpha,7alpha-dihydroxy-5beta-cholestanate [peroxisome] + ADP [cytosol] + H+ [cytosol] + Pi [cytosol]. MAR01696, encoded by ABCD3. PMID 17173541.
- 25(R)DHCA-CoA [cytosol] <=> 25(R)DHCA-CoA [peroxisome]. MAR01701, no gene assigned. PMID 12543708.
- 25(R)DHCA-CoA [endoplasmic reticulum] + 2 ATP [endoplasmic reticulum] + 2 H2O [endoplasmic reticulum] => 25(R)DHCA-CoA [peroxisome] + 2 ADP [endoplasmic reticulum] + 2 H+ [endoplasmic reticulum] + 2 Pi [endoplasmic reticulum]. MAR01702, no gene assigned. PMID 12543708, 17034878.
- chenodeoxycholoyl-CoA [cytosol] <=> chenodeoxycholoyl-CoA [peroxisome]. MAR01717, no gene assigned. PMID 10884298, 6469982.
- chenodeoxycholoyl-CoA [cytosol] <=> chenodeoxycholoyl-CoA [endoplasmic reticulum]. MAR01725, no gene assigned. PMID 10884298, 6469982.
- 5beta-cholestan-3alpha,7alpha,12alpha,24(S)-tetrol [cytosol] => 5beta-cholestan-3alpha,7alpha,12alpha,24(S)-tetrol [mitochondria]. MAR01744, no gene assigned. PMID 12543708.
- 5beta-cholestan-3alpha,7alpha,24(S)-triol [cytosol] => 5beta-cholestan-3alpha,7alpha,24(S)-triol [mitochondria]. MAR01745, no gene assigned. PMID 12543708.
- tetraHCA [mitochondria] => tetraHCA [cytosol]. MAR01752, no gene assigned. PMID 12543708.
- 3,7,24THCA [mitochondria] => 3,7,24THCA [cytosol]. MAR01753, no gene assigned. PMID 12543708.
- 25(R)TetraHCA-CoA [cytosol] => 25(R)TetraHCA-CoA [peroxisome]. MAR01758, no gene assigned. PMID 12543708.
- 3,7,24THCA-CoA [cytosol] => 3,7,24THCA-CoA [peroxisome]. MAR01759, no gene assigned. PMID 12543708.
- 27-hydroxycholesterol [cytosol] <=> 27-hydroxycholesterol [mitochondria]. MAR01764, no gene assigned.
- 5beta-cholestane-3alpha,7alpha,12alpha,26-tetrol [cytosol] <=> 5beta-cholestane-3alpha,7alpha,12alpha,26-tetrol [mitochondria]. MAR01772, no gene assigned. PMID 12543708.